RNA polymerase - Xanthomonas citri pv. citri MN10
KEGG pathway xcw03020
Organism: Xanthomonas citri pv. citri MN10 (Prokaryotes > Bacteria > other Gammaproteobacteria > Xanthomonas)
Derived from the reference map by orthology, which does not show that the pathway is active here.
Class: Genetic Information Processing > Transcription

Genes
- J162_01088: DNA-directed RNA polymerase subunit beta [K03043; EC 2.7.7.6]
- J162_01089: DNA-directed RNA polymerase subunit beta' [K03046; EC 2.7.7.6]
- J162_01119: DNA-directed RNA polymerase subunit alpha [K03040; EC 2.7.7.6]
- J162_03558: DNA-directed RNA polymerase subunit omega [K03060; EC 2.7.7.6]
